One subsystem of AGORA2 Escherichia coli 8 2524, a genome-scale metabolic model of Escherichia coli 8 2524, version 2.01: 18 reactions and 32 genes.

reaction | equation | compartment | EC | gene rule | PMID
2-Hydroxybutyrate:NAD+ Oxidoreductase | 2-Hydroxybutyrate + NAD+ <-> 2-Oxobutanoate + H+ + NADH | cytosol | 1.1.1.27 | BC58_RS05100 | -
2-Oxobutanoate formate lyase | 2-Oxobutanoate + CoA -> Formate + Propanoyl-CoA | cytosol | 2.3.1.54 | (BC58_RS07530 or BC58_RS03115) or BC58_RS07530 | -
2-Methylcitrate Synthase | H2O + Oxaloacetate + Propanoyl-CoA -> 2-methylcitrate(3-) + CoA + H+ | cytosol | 2.3.3.5 | (WP_001285914.1 or BC58_RS23675) or BC58_RS02840 | -
2-methylcitrate dehydratase | 2-methylcitrate(3-) -> (Z)-but-2-ene-1,2,3-tricarboxylate + H2O | cytosol | 4.2.1.79 | WP_001275870.1 or BC58_RS23670 | -
2-methylisocitrate dehydratase | (Z)-but-2-ene-1,2,3-tricarboxylate + H2O -> (2S,3R)-3-hydroxybutane-1,2,3-tricarboxylate | cytosol | 4.2.1.99 | - | -
methylisocitrate lyase | (2S,3R)-3-hydroxybutane-1,2,3-tricarboxylate <-> Pyruvate + Succinate | cytosol | 4.1.3.30 | BC58_RS23680 or WP_000052201.1 | -
Malonyl CoA pyruvate carboxytransferase | Malonyl-CoA + Pyruvate <-> Acetyl-CoA + Oxaloacetate | cytosol | - | BC58_RS01600 | -
S 2 Methyl 3 oxopropanoyl CoA pyruvate carboxyltransferase | (S)-methylmalonyl-CoA(5-) + Pyruvate <-> Oxaloacetate + Propanoyl-CoA | cytosol | - | BC58_RS01600 | -
Propanoyl-CoA:acetyl-CoA C-acyltransferase | choloyl-CoA(4-) + Propanoyl-CoA <-> 3alpha,7alpha,12alpha-trihydroxy-24-oxo-5beta-cholestan-26-oyl-CoA(4-) + CoA | cytosol | - | WP_001303121.1 or BC58_RS23630 | -
Phosphate acetyltransferase | phosphate + Propanoyl-CoA -> CoA + Propanoyl phosphate | cytosol | 2.3.1.8 | WP_000086716.1 or BC58_RS11625 or WP_000582946.1 | -
Propionate kinase | ADP + Propanoyl phosphate <-> ATP + Propionate | cytosol | 2.7.2.1 | (BC58_RS11630 or BC58_RS07525 or WP_000095707.1) or (BC58_RS07525 or WP_001301837.1) or (WP_001301837.1 or BC58_RS07525) | -
Acetate Coenzyme A Ligase (ADP-Forming) | ATP + CoA + Propionate -> ADP + phosphate + Propanoyl-CoA | cytosol | 6.2.1.13 | (BC58_RS02460 or WP_000078217.1) and (BC58_RS23665 or WP_000010271.1) | -
Acetyl Coenzyme A Synthase (Propionate) | ATP + CoA + Propionate -> AMP + Propanoyl-CoA + Diphosphate | cytosol | 6.2.1.17 | WP_000010271.1 or BC58_RS23665 | -
3-Hydroxypropionate Dehydrogenase | 3-hydroxypropionate + NAD+ <-> H+ + 3-oxopropanoate + NADH | cytosol | 1.1.1.59 | BC58_RS16190 | -
3-Oxopropanoate:NADP+ oxidoreductase (decarboxylating, CoA-acetylating) | CoA + 3-oxopropanoate + NADP+ <-> H+ + Malonyl-CoA + NADPH | cytosol | - | WP_000799956.1 or BC58_RS06125 | -
Acetoacetyl Coenzyme A:Acetate Coa-Transferase | Acetoacetate + ATP + CoA -> Acetoacetyl-CoA + AMP + Diphosphate | cytosol | 6.2.1.16 | unknown gene and (BC58_RS14765 or WP_000954308.1) | -
ATP:branched-chain-fatty-acid 1-phosphotransferase | ATP + H+ + Isobutyrate, 2-Methylpropanoate <-> 2-Methylpropanoyl phosphate + ADP | cytosol | - | WP_001290322.1 | -
Methylmalonyl-CoA mutase | Succinyl-CoA <-> (R)-methylmalonyl-CoA(5-) | cytosol | 5.4.99.2 | WP_000064252.1 or BC58_RS08505 | -

Genes: BC58_RS05100, BC58_RS16190, BC58_RS14765, WP_000954308.1, BC58_RS02460, WP_000078217.1, BC58_RS23665, WP_000010271.1, WP_001290322.1, BC58_RS01600, WP_001275870.1, BC58_RS23670, BC58_RS23680, WP_000052201.1, WP_001285914.1, BC58_RS23675, BC58_RS02840, WP_000064252.1, BC58_RS08505, WP_000799956.1, BC58_RS06125, BC58_RS07530, BC58_RS03115, BC58_RS11630, BC58_RS07525, WP_000095707.1, WP_001301837.1, WP_001303121.1, BC58_RS23630, WP_000086716.1, BC58_RS11625, WP_000582946.1

Subsystem: Propanoate metabolism